# Pantothenate and CoA biosynthesis - Bifidobacterium breve UCC2003
KEGG pathway bbru00770
Organism: Bifidobacterium breve UCC2003 (Prokaryotes > Bacteria > Actinomycetota > Bifidobacterium)
Projected from a reference pathway through KEGG orthologs, so not all of it need apply to this organism.
Class: Metabolism > Metabolism of cofactors and vitamins

Coenzyme A biosynthesis, pantothenate => CoA (module M00120, partly present):
1) Pantothenate => D-4'-Phosphopantothenate. ATP + Pantothenate <=> ADP + D-4'-Phosphopantothenate (R03018, EC 2.7.1.33). Catalysed by type III pantothenate kinase: Bbr_0532.
2) D-4'-Phosphopantothenate => (R)-4'-Phosphopantothenoyl-L-cysteine. Reaction R04230 or R04231. No gene is listed for this step.
3) (R)-4'-Phosphopantothenoyl-L-cysteine => Pantetheine 4'-phosphate. Reaction R03269. No gene is listed for this step.
4) Pantetheine 4'-phosphate <=> Dephospho-CoA. ATP + Pantetheine 4'-phosphate <=> Diphosphate + Dephospho-CoA (R03035, EC 2.7.7.3). Catalysed by pantetheine-phosphate adenylyltransferase: coaD (Bbr_0396).
5) Dephospho-CoA => CoA. ATP + Dephospho-CoA <=> ADP + CoA (R00130, EC 2.7.1.24). Catalysed by dephospho-CoA kinase: coaE (Bbr_0754).

Further reactions:
- L-Valine <=> 3-Methyl-2-oxobutanoic acid. L-Valine + 2-Oxoglutarate <=> 3-Methyl-2-oxobutanoic acid + L-Glutamate (R01214, EC 2.6.1.42). Catalysed by branched-chain amino acid aminotransferase: ilvE (Bbr_0927).
- 3-Aminopropanal => beta-Alanine. 3-Aminopropanal + NAD+ + H2O <=> beta-Alanine + NADH + H+ (R00904, EC 1.2.1.3). Catalysed by aldehyde dehydrogenase (NAD+): aldH (Bbr_0581).
- CoA + Apo-[acyl-carrier protein] => Acyl-carrier protein + Adenosine 3',5'-bisphosphate. CoA + Apo-[acyl-carrier protein] <=> Adenosine 3',5'-bisphosphate + Acyl-carrier protein (R01625, EC 2.7.8.7). Catalysed by holo-[acyl-carrier protein] synthase: Bbr_0360.
- Pyruvate => (S)-2-Acetolactate. (S)-2-Acetolactate + CO2 <=> 2 Pyruvate (R00226, EC 2.2.1.6). Catalysed by acetolactate synthase I/II/III large subunit: ilvB (Bbr_0391); acetolactate synthase I/III small subunit: ilvN (Bbr_0390).
- (S)-2-Acetolactate => (R)-2,3-Dihydroxy-3-methylbutanoate. (R)-2,3-Dihydroxy-3-methylbutanoate + NADP+ <=> (S)-2-Acetolactate + NADPH + H+ (R04439, EC 1.1.1.86). Catalysed by ketol-acid reductoisomerase: ilvC1 (Bbr_0104), ilvC2 (Bbr_0110).
- (R)-2,3-Dihydroxy-3-methylbutanoate => 3-Methyl-2-oxobutanoic acid. (R)-2,3-Dihydroxy-3-methylbutanoate <=> 3-Methyl-2-oxobutanoic acid + H2O (R04441, EC 4.2.1.9). Catalysed by dihydroxy-acid dehydratase: ilvD (Bbr_1397).
- Pantetheine => Pantetheine 4'-phosphate. ATP + Pantetheine <=> ADP + Pantetheine 4'-phosphate (R02971, EC 2.7.1.33). Catalysed by type III pantothenate kinase: Bbr_0532.
- N-((R)-Pantothenoyl)-L-cysteine => (R)-4'-Phosphopantothenoyl-L-cysteine. ATP + N-((R)-Pantothenoyl)-L-cysteine <=> ADP + (R)-4'-Phosphopantothenoyl-L-cysteine (R04391, EC 2.7.1.33). Catalysed by type III pantothenate kinase: Bbr_0532.

Modules complete in this genome:
- Valine/isoleucine biosynthesis, pyruvate => valine / 2-oxobutanoate => isoleucine (M00019)
